Cardiolipin Biosynthesis CL(14:0/14:0/14:0/14:1(9Z)) (SMP0096163, PW097186)

Organism: Drosophila melanogaster
Category: Metabolic

Summary
Cardiolipin (CL) is an important component of the inner mitochondrial membrane where it constitutes about 20% of the total lipid composition. It is essential for the optimal function of numerous enzymes that are involved in mitochondrial energy metabolism (Wikipedia). Cardiolipin biosynthesis occurs mainly in the mitochondria, but there also exists an alternative synthesis route for CDP-diacylglycerol that takes place in the endoplasmic reticulum. This second route may supplement this pathway. All membrane-localized enzymes are coloured dark green in the image. First, dihydroxyacetone phosphate (or glycerone phosphate) from glycolysis is used by the cytosolic enzyme glycerol-3-phosphate dehydrogenase [NAD(+)] to synthesize sn-glycerol 3-phosphate. Second, the mitochondrial outer membrane enzyme glycerol-3-phosphate acyltransferase esterifies an acyl-group to the sn-1 position of sn-glycerol 3-phosphate to form 1-acyl-sn-glycerol 3-phosphate (lysophosphatidic acid or LPA). Third, the enzyme 1-acyl-sn-glycerol-3-phosphate acyltransferase converts LPA into phosphatidic acid (PA or 1,2-diacyl-sn-glycerol 3-phosphate) by esterifying an acyl-group to the sn-2 position of the glycerol backbone. PA is then transferred to the inner mitochondrial membrane to continue cardiolipin synthesis. Fourth, magnesium-dependent phosphatidate cytidylyltransferase catalyzes the conversion of PA into CDP-diacylglycerol. Fifth, CDP-diacylglycerol--glycerol-3-phosphate 3-phosphatidyltransferase synthesizes phosphatidylglycerophosphate (PGP). Sixth, phosphatidylglycerophosphatase and protein-tyrosine phosphatase dephosphorylates PGP to form phosphatidylglycerol (PG). Last, cardiolipin synthase catalyzes the synthesis of cardiolipin by transferring a phosphatidyl group from a second CDP-diacylglycerol to PG. It requires a divalent metal cation cofactor.

Proteins
Phosphatidate cytidylyltransferase (CdsA-RA, B6IDT4); BcDNA.GH07066 (mino, Q9Y137); 1-acyl-sn-glycerol-3-phosphate acyltransferase (Agpat1, Q9VYJ4); Glycerol-3-phosphate dehydrogenase [NAD(+)], cytoplasmic (Gpdh, Q9VML0); CDP-diacylglycerol--glycerol-3-phosphate 3-phosphatidyltransferase (PL D, Q9VE36); Phosphatidylglycerophosphatase and protein-tyrosine phosphatase 1 (PTPMT1, Q9VCI6); Probable cardiolipin synthase (CMP-forming) (CLS, Q9VBN4)

Metabolites
CDP-DG(14:0/14:0); CDP-DG(14:0/14:1(9Z)); CL(14:0/14:0/14:0/14:1(9Z)); Coenzyme A; Cytidine monophosphate; Cytidine triphosphate; Dihydroxyacetone phosphate; Glycerol 3-phosphate; Hydrogen Ion; LPA(14:0/0:0); NAD; NADH; PA(14:0/14:0); PG(14:0/14:0); PGP(14:0/14:0); Phosphate; Pyrophosphate; Tetradecanoyl-CoA; Water

Steps
1. NADH + Dihydroxyacetone phosphate + Hydrogen Ion => NAD + Glycerol 3-phosphate; enzyme: Glycerol-3-phosphate dehydrogenase [NAD(+)], cytoplasmic (Gpdh)
2. Tetradecanoyl-CoA + Glycerol 3-phosphate => Coenzyme A + LPA(14:0/0:0); enzyme: BcDNA.GH07066 (mino)
3. LPA(14:0/0:0) + Tetradecanoyl-CoA => Coenzyme A + PA(14:0/14:0); enzyme: 1-acyl-sn-glycerol-3-phosphate acyltransferase (Agpat1)
4. Transport: PA(14:0/14:0) [Mitochondrial Outer Membrane] => PA(14:0/14:0) [Mitochondrial Inner Membrane]
5. PA(14:0/14:0) + Cytidine triphosphate => CDP-DG(14:0/14:0) + Pyrophosphate; enzyme: Phosphatidate cytidylyltransferase (CdsA-RA); EC 2.7.7.41
6. CDP-DG(14:0/14:0) + Glycerol 3-phosphate => Cytidine monophosphate + PGP(14:0/14:0); enzyme: CDP-diacylglycerol--glycerol-3-phosphate 3-phosphatidyltransferase (PL D); EC 2.7.8.5
7. Water + PGP(14:0/14:0) => PG(14:0/14:0) + Phosphate; enzyme: Phosphatidylglycerophosphatase and protein-tyrosine phosphatase 1 (PTPMT1)
8. PG(14:0/14:0) + CDP-DG(14:0/14:1(9Z)) => Cytidine monophosphate + CL(14:0/14:0/14:0/14:1(9Z)); enzyme: Probable cardiolipin synthase (CMP-forming) (CLS)

Linked pathways
Glycolysis via Dihydroxyacetone phosphate